De Novo Triacylglycerol Biosynthesis TG(22:0/20:3(5Z,8Z,11Z)/18:2(9Z,12Z)) (PW154983)

Organism: Bos taurus
Category: Metabolic
Propagated by homology from PW020627

Reactions among these elements
1. Dihydroxyacetone phosphate + NADH => Glycerol 3-phosphate + NAD; catalyst: Glycerol-3-phosphate dehydrogenase [NAD(+)], cytoplasmic (GPD1)
2. Docosanoyl-CoA + Glycerol 3-phosphate => Coenzyme A + LysoPA(22:0/0:0); catalyst: Glycerol-3-phosphate acyltransferase (GNPAT)
3. LysoPA(22:0/0:0) + Meadoyl-CoA => Coenzyme A + PA(22:0/20:3(5Z,8Z,11Z)); catalyst: 1-Acyl-sn-glycerol-3-phosphate acyltransferase
4. PA(22:0/20:3(5Z,8Z,11Z)) + Water => DG(22:0/20:3(5Z,8Z,11Z)/0:0) + Phosphate; catalyst: Phosphatidate phosphatase
5. DG(22:0/20:3(5Z,8Z,11Z)/0:0) + Linoleoyl-CoA => TG(22:0/20:3(5Z,8Z,11Z)/18:2(9Z,12Z)) + Coenzyme A; catalyst: Diacylglycerol O-acyltransferase

Proteins
Glycerol-3-phosphate dehydrogenase [NAD(+)], cytoplasmic (GPD1, Q5EA88)

Metabolites
Coenzyme A; DG(22:0/20:3(5Z,8Z,11Z)/0:0); Dihydroxyacetone phosphate; Docosanoyl-CoA; Glycerol 3-phosphate; Hydrogen Ion; Linoleoyl-CoA; LysoPA(22:0/0:0); Meadoyl-CoA; NAD; NADH; PA(22:0/20:3(5Z,8Z,11Z)); Phosphate; TG(22:0/20:3(5Z,8Z,11Z)/18:2(9Z,12Z)); Water

Summary
A triglyceride (TG, triacylglycerol, TAG, or triacylglyceride) is an ester derived from glycerol and three fatty acids. Triglycerides are the main constituents of body fat in humans and other animals, as well as vegetable fat. They are also present in the blood to enable the bidirectional transference of adipose fat and blood glucose from the liver, and are a major component of human skin oils. (Wikipedia) De novo biosynthesis of triglycerides is also known as the phosphatidic acid pathway, and it is mainly associated with the liver and adipose tissue. All membrane-localized enzymes are coloured dark green in the image. First, dihydroxyacetone phosphate (or glycerone phosphate) from glycolysis is used by the cytosolic enzyme glycerol-3-phosphate dehydrogenase [NAD(+)] to synthesize sn-glycerol 3-phosphate. Second, the mitochondrial outer membrane enzyme glycerol-3-phosphate acyltransferase esterifies an acyl-group to the sn-1 position of sn-glycerol 3-phosphate to form 1-acyl-sn-glycerol 3-phosphate (lysophosphatidic acid or LPA). The next three steps are localized to the endoplasmic reticulum membrane. The enzyme 1-acyl-sn-glycerol-3-phosphate acyltransferase converts LPA into phosphatidic acid (1,2-diacyl-sn-glycerol 3-phosphate) by esterifying an acyl-group to the sn-2 position of the glycerol backbone. Next, magnesium-dependent phosphatidate phosphatase catalyzes the conversion of phosphatidic acid into diacylglycerol. Last, the enzyme diacylglycerol O-acyltransferase synthesizes triacylglycerol from diacylglycerol and a fatty acyl-CoA.